Reactions with no subsystem in an organism or community that the file does not name (part 125 of 162)
Subsystem of consensus_com (YunliEricHsieh/IMIC), a genome-scale metabolic model of an organism or community that the file does not name. It holds 46886 reactions and 11786 genes.

35191. MNXR95086_c4
   MNXM735438 + MNXM3508 → MNXM729302 + MNXM732620 + MNXM9072  (cytosol_4)
   Genes: HLX46_RS00205 or HLX46_RS01235 or HLX46_RS01205 or HLX46_RS01470 or HLX46_RS01905 or HLX46_RS02135 or HLX46_RS03340 or HLX46_RS03370 or HLX46_RS03495 or HLX46_RS03685 or HLX46_RS03735 or HLX46_RS03775 or HLX46_RS04145 or HLX46_RS04150 or HLX46_RS04715 or HLX46_RS05200 or HLX46_RS05385 or HLX46_RS05620 or HLX46_RS05910 or HLX46_RS06110 or HLX46_RS08450 or HLX46_RS08810 or HLX46_RS08905 or HLX46_RS08920 or HLX46_RS11115 or HLX46_RS12495 or HLX46_RS12755 or HLX46_RS12930 or HLX46_RS13215 or HLX46_RS13285 or HLX46_RS14420 and HLX46_RS01115 and HLX46_RS05350 or HLX46_RS13910 and HLX46_RS07660 and HLX46_RS09090 and HLX46_RS11385 or HLX46_RS08355

35192. MNXR109463_c4
   MNXM735438 + MNXM961 → 2 MNXM1 + MNXM4989  (cytosol_4)
   Genes: HLX46_RS12570

35193. MNXR110578_c4
   MNXM735438 + MNXM4980 → 2 MNXM1 + MNXM5433  (cytosol_4)
   Genes: HLX46_RS12570

35194. MNXR110583_c4
   MNXM735438 + MNXM2934 → 2 MNXM1 + MNXM735967  (cytosol_4)
   Genes: HLX46_RS12570

35195. MNXR148523_c4
   MNXM3 + MNXM735438 + MNXM3700 → 2 MNXM1 + MNXM11 + MNXM728294 + MNXM13 + MNXM735575 + MNXM162292  (cytosol_4)
   Genes: HLX46_RS01675

35196. MNXR111693_c4
   MNXM735438 + MNXM4986 → 2 MNXM1 + MNXM5463  (cytosol_4)
   Genes: HLX46_RS12570

35197. MNXR111694_c4
   MNXM735438 + MNXM4363 → 2 MNXM1 + MNXM6796  (cytosol_4)
   Genes: HLX46_RS12570

35198. MNXR152839_c4
   MNXM735438 + MNXM1106160 → MNXM732620 + MNXM1104633  (cytosol_4)

35199. MNXR192055_c4_r
   H2O + MNXM1104633 → MNXM1106166  (cytosol_4)
   Genes: HLX46_RS01230 or HLX46_RS01240 or HLX46_RS11430

35200. MNXR192055_c4
   MNXM1106166 → H2O + MNXM1104633  (cytosol_4)
   Genes: HLX46_RS01230 or HLX46_RS01240 or HLX46_RS11430

35201. MNXR152835_c4
   MNXM735438 + MNXM1104283 → MNXM732620 + MNXM1104173  (cytosol_4)

35202. MNXR147767_c4
   MNXM735438 + MNXM778 → MNXM1 + MNXM732620 + MNXM731588  (cytosol_4)
   Genes: HLX46_RS07160

35203. MNXR111780_c4
   H2O + 2 MNXM735438 + MNXM90 → MNXM1 + 2 MNXM732620 + MNXM289  (cytosol_4)
   Genes: HLX46_RS01205 or HLX46_RS13445

35204. MNXR97217_c4
   H2O + MNXM735438 + MNXM7300 → MNXM729302 + MNXM732620 + MNXM3565  (cytosol_4)
   Genes: HLX46_RS00205 or HLX46_RS01235 or HLX46_RS01205 or HLX46_RS01470 or HLX46_RS01905 or HLX46_RS02135 or HLX46_RS03340 or HLX46_RS03370 or HLX46_RS03495 or HLX46_RS03685 or HLX46_RS03735 or HLX46_RS03775 or HLX46_RS04145 or HLX46_RS04150 or HLX46_RS04715 or HLX46_RS05200 or HLX46_RS05385 or HLX46_RS05620 or HLX46_RS05910 or HLX46_RS06110 or HLX46_RS08450 or HLX46_RS08810 or HLX46_RS08905 or HLX46_RS08920 or HLX46_RS11115 or HLX46_RS12495 or HLX46_RS12755 or HLX46_RS12930 or HLX46_RS13215 or HLX46_RS13285 or HLX46_RS14420 and HLX46_RS01115 and HLX46_RS05350 or HLX46_RS13910 and HLX46_RS07660 and HLX46_RS09090 and HLX46_RS11385 or HLX46_RS08355

35205. MNXR191237_c4
   4 MNXM735438 + 2 MNXM734792 → 2 MNXM1 + 2 MNXM732620 + 2 MNXM1107908 + MNXM7176  (cytosol_4)
   Genes: HLX46_RS12320

35206. MNXR111897_c4
   H2O + MNXM735438 + MNXM146538 → MNXM732620 + MNXM3565 + MNXM796  (cytosol_4)
   Genes: HLX46_RS00205 or HLX46_RS01235 or HLX46_RS01205 or HLX46_RS01470 or HLX46_RS01905 or HLX46_RS02135 or HLX46_RS03340 or HLX46_RS03370 or HLX46_RS03495 or HLX46_RS03685 or HLX46_RS03735 or HLX46_RS03775 or HLX46_RS04145 or HLX46_RS04150 or HLX46_RS04715 or HLX46_RS05200 or HLX46_RS05385 or HLX46_RS05620 or HLX46_RS05910 or HLX46_RS06110 or HLX46_RS08450 or HLX46_RS08810 or HLX46_RS08905 or HLX46_RS08920 or HLX46_RS11115 or HLX46_RS12495 or HLX46_RS12755 or HLX46_RS12930 or HLX46_RS13215 or HLX46_RS13285 or HLX46_RS14420 and HLX46_RS01115 and HLX46_RS05350 or HLX46_RS13910 and HLX46_RS07660 and HLX46_RS09090 and HLX46_RS11385 or HLX46_RS08355

35207. MNXR111898_c4
   H2O + MNXM735438 + MNXM5122 → MNXM732620 + MNXM255 + MNXM3565  (cytosol_4)
   Genes: HLX46_RS00205 or HLX46_RS01235 or HLX46_RS01205 or HLX46_RS01470 or HLX46_RS01905 or HLX46_RS02135 or HLX46_RS03340 or HLX46_RS03370 or HLX46_RS03495 or HLX46_RS03685 or HLX46_RS03735 or HLX46_RS03775 or HLX46_RS04145 or HLX46_RS04150 or HLX46_RS04715 or HLX46_RS05200 or HLX46_RS05385 or HLX46_RS05620 or HLX46_RS05910 or HLX46_RS06110 or HLX46_RS08450 or HLX46_RS08810 or HLX46_RS08905 or HLX46_RS08920 or HLX46_RS11115 or HLX46_RS12495 or HLX46_RS12755 or HLX46_RS12930 or HLX46_RS13215 or HLX46_RS13285 or HLX46_RS14420 and HLX46_RS01115 and HLX46_RS05350 or HLX46_RS13910 and HLX46_RS07660 and HLX46_RS09090 and HLX46_RS11385 or HLX46_RS08355

35208. MNXR191156_c4
   MNXM738702 + MNXM735438 + MNXM1174 → H2O + MNXM5 + MNXM1107209  (cytosol_4)
   Genes: HLX46_RS05705

35209. MNXR102266_c4
   MNXM738702 + MNXM735438 + MNXM730282 → H2O + MNXM5 + MNXM730275  (cytosol_4)
   Genes: HLX46_RS05705

35210. MNXR145739_c4
   MNXM726703 → MNXM829  (cytosol_4)
   Genes: HLX46_RS12580

35211. MNXR145738_c4_r
   MNXM829 → MNXM726704  (cytosol_4)
   Genes: HLX46_RS12580

35212. MNXR145732_c4_r
   MNXM726704 → MNXM1 + MNXM726950  (cytosol_4)
   Genes: HLX46_RS12575

35213. MNXR145739_c4_r
   MNXM829 → MNXM726703  (cytosol_4)
   Genes: HLX46_RS12580

35214. MNXR173316_c4
   MNXM727657 + MNXM2112 → MNXM1 + MNXM124865 + MNXM1105116  (cytosol_4)
   Genes: HLX46_RS05620

35215. MNXR107164_c4_r
   MNXM727657 + MNXM371 → MNXM1106179  (cytosol_4)
   Genes: HLX46_RS01205 or HLX46_RS13445

35216. MNXR107164_c4
   MNXM1106179 → MNXM727657 + MNXM371  (cytosol_4)
   Genes: HLX46_RS01205 or HLX46_RS13445

35217. MNXR147845_c4_r
   MNXM727657 + MNXM736420 → MNXM728224  (cytosol_4)
   Genes: HLX46_RS01205 or HLX46_RS13445

35218. MNXR147845_c4
   MNXM728224 → MNXM727657 + MNXM736420  (cytosol_4)
   Genes: HLX46_RS01205 or HLX46_RS13445

35219. MNXR99588_c4_r
   MNXM726711 + MNXM62700 → MNXM5791  (cytosol_4)

35220. MNXR99588_c4
   MNXM5791 → MNXM726711 + MNXM62700  (cytosol_4)

35221. MNXR144688_c4
   MNXM739669 + MNXM5258 → MNXM1137674 + MNXM7630  (cytosol_4)
   Genes: HLX46_RS01370

35222. MNXR195399_c4
   H2O + MNXM1137674 → 2 MNXM1 + MNXM9 + MNXM733032  (cytosol_4)
   Genes: HLX46_RS10975

35223. MNXR152763_c4
   MNXM1104529 + MNXM733032 → MNXM1104823 + MNXM1101902  (cytosol_4)
   Genes: HLX46_RS04850

35224. MNXR144688_c4_r
   MNXM1137674 + MNXM7630 → MNXM739669 + MNXM5258  (cytosol_4)
   Genes: HLX46_RS01370

35225. MNXR146661_c4
   MNXM1104529 + MNXM732171 → MNXM1102128 + MNXM728115  (cytosol_4)
   Genes: HLX46_RS03165

35226. MNXR151394_c4
   MNXM1108369 → MNXM1104370  (cytosol_4)
   Genes: HLX46_RS02420

35227. MNXR151394_c4_r
   MNXM1104370 → MNXM1108369  (cytosol_4)
   Genes: HLX46_RS02420

35228. MNXR104338_c4
   MNXM694 → MNXM729302 + MNXM23  (cytosol_4)
   Genes: HLX46_RS06650

35229. MNXR103132_c4
   3 MNXM735438 + MNXM351 → 3 MNXM732620 + MNXM1108136  (cytosol_4)
   Genes: HLX46_RS13725

35230. MNXR97428_c4
   H2O + MNXM252 → MNXM1 + MNXM465  (cytosol_4)
   Genes: HLX46_RS07750

35231. MNXR137644_c4
   MNXM252 + MNXM12236 → MNXM235 + MNXM89812  (cytosol_4)
   Genes: HLX46_RS11835

35232. MNXR137645_c4
   MNXM252 + MNXM1755 → MNXM235 + MNXM1843  (cytosol_4)
   Genes: HLX46_RS11835

35233. MNXR137904_c4
   MNXM252 + MNXM740100 → MNXM235 + MNXM376  (cytosol_4)
   Genes: HLX46_RS11835

35234. MNXR97421_c4
   MNXM509 + MNXM252 → MNXM223 + MNXM235  (cytosol_4)
   Genes: HLX46_RS11835

35235. MNXR175676_c4
   MNXM1105983 + MNXM1102072 → 2 MNXM1 + MNXM1104391 + MNXM1103313 + MNXM39 + MNXM738804 + MNXM726638  (cytosol_4)
   Genes: HLX46_RS12485

35236. MNXR192124_c4
   MNXM1105912 → H2O + MNXM1104270  (cytosol_4)
   Genes: HLX46_RS08465 and HLX46_RS01230 or HLX46_RS11430

35237. MNXR145563_c4_r
   MNXM1105731 + MNXM738656 → H2O + MNXM741013  (cytosol_4)
   Genes: HLX46_RS01370 or HLX46_RS03195

35238. MNXR145563_c4
   H2O + MNXM741013 → MNXM1105731 + MNXM738656  (cytosol_4)
   Genes: HLX46_RS01370 or HLX46_RS03195

35239. MNXR152197_c4_r
   MNXM1105731 + MNXM741018 → H2O + MNXM738656  (cytosol_4)
   Genes: HLX46_RS01370 or HLX46_RS03195

35240. MNXR152197_c4
   H2O + MNXM738656 → MNXM1105731 + MNXM741018  (cytosol_4)
   Genes: HLX46_RS01370 or HLX46_RS03195

35241. MNXR152199_c4_r
   MNXM1105731 + MNXM741015 → H2O + MNXM738662  (cytosol_4)
   Genes: HLX46_RS01370 or HLX46_RS03195

35242. MNXR152199_c4
   H2O + MNXM738662 → MNXM1105731 + MNXM741015  (cytosol_4)
   Genes: HLX46_RS01370 or HLX46_RS03195

35243. MNXR148804_c4
   MNXM3 + MNXM1104679 + MNXM1108472 → MNXM1 + MNXM9 + MNXM40333 + MNXM730303  (cytosol_4)
   Genes: HLX46_RS03185

35244. MNXR159749_c4
   H2O + MNXM738702 → MNXM1093419  (cytosol_4)
   Genes: none (spontaneous)

35245. MNXR159752_c4
   MNXM1093419 → MNXM1093420  (cytosol_4)
   Genes: HLX46_RS01325

35246. MNXR159752_c4_r
   MNXM1093420 → MNXM1093419  (cytosol_4)
   Genes: HLX46_RS01325

35247. MNXR134428_c4
   MNXM738702 + MNXM4027 → MNXM5 + MNXM9 + MNXM1453  (cytosol_4)
   Genes: HLX46_RS14000

35248. MNXR106738_c4
   MNXM738702 + MNXM5925 → MNXM5 + MNXM738068 + MNXM490899  (cytosol_4)
   Genes: HLX46_RS02950

35249. MNXR192004_c4
   MNXM738702 + 2 MNXM735438 + 2 MNXM1107903 → MNXM1 + MNXM5 + 2 MNXM732398  (cytosol_4)
   Genes: HLX46_RS11245

35250. MNXR99540_c4
   2 MNXM146250 + MNXM1107623 → 4 MNXM1 + MNXM1105927 + 2 MNXM145882 + 2 MNXM726711  (cytosol_4)
   Genes: HLX46_RS14365

35251. MNXR104245_c4
   MNXM1107623 + 2 MNXM146230 → 4 MNXM1 + MNXM1105927 + 2 MNXM726711 + 2 MNXM146229  (cytosol_4)
   Genes: HLX46_RS14365

35252. MNXR104250_c4
   H2O + MNXM146229 → MNXM148507 + MNXM146623  (cytosol_4)
   Genes: HLX46_RS14365

35253. MNXR104243_c4
   H2O + MNXM148507 → MNXM1 + MNXM729151 + MNXM146623  (cytosol_4)
   Genes: HLX46_RS14365

35254. MNXR153336_c4
   H2O + MNXM729151 → MNXM737787 + MNXM455  (cytosol_4)

35255. MNXR104254_c4
   MNXM1107623 + 2 MNXM146231 → 4 MNXM1 + MNXM1105927 + 2 MNXM726711 + 2 MNXM145924  (cytosol_4)
   Genes: HLX46_RS14365

35256. MNXR102028_c4
   H2O + MNXM234 → MNXM9 + MNXM492  (cytosol_4)
   Genes: HLX46_RS08215

35257. MNXR173332_c4
   H2O + MNXM1105905 → 2 MNXM1 + MNXM727276 + MNXM1105920  (cytosol_4)
   Genes: HLX46_RS02195 or HLX46_RS11435

35258. MNXR189353_c4_r
   MNXM1105905 → MNXM1 + H2O + MNXM1104781  (cytosol_4)
   Genes: HLX46_RS11430

35259. MNXR151688_c4
   H2O + MNXM1104781 → MNXM726149  (cytosol_4)
   Genes: HLX46_RS11430

35260. MNXR151623_c4
   H2O + MNXM726149 → MNXM1 + MNXM727276 + MNXM1105919  (cytosol_4)
   Genes: HLX46_RS02195 or HLX46_RS11435

35261. MNXR151688_c4_r
   MNXM726149 → H2O + MNXM1104781  (cytosol_4)
   Genes: HLX46_RS11430

35262. MNXR191571_c4_r
   MNXM89661 → MNXM1107753  (cytosol_4)
   Genes: HLX46_RS01460 or HLX46_RS12930

35263. MNXR191427_c4_r
   MNXM89661 → H2O + MNXM1092518  (cytosol_4)
   Genes: HLX46_RS01460

35264. MNXR135844_c4
   H2O + MNXM91053 → 2 MNXM1 + MNXM66 + MNXM83847  (cytosol_4)
   Genes: HLX46_RS10320

35265. MNXR152914_c4
   MNXM741334 + MNXM1094289 + MNXM739517 → MNXM1 + MNXM26 + MNXM123 + MNXM726339 + MNXM729079  (cytosol_4)
   Genes: HLX46_RS11115

35266. MNXR145916_c4_r
   MNXM90 + MNXM1107828 → H2O + MNXM1107699  (cytosol_4)
   Genes: HLX46_RS11255

35267. MNXR145916_c4
   H2O + MNXM1107699 → MNXM90 + MNXM1107828  (cytosol_4)
   Genes: HLX46_RS11255

35268. MNXR136761_c4
   MNXM90 + MNXM601 → MNXM457 + MNXM765  (cytosol_4)
   Genes: HLX46_RS01205 or HLX46_RS13445

35269. MNXR95853_c4
   MNXM916 → MNXM1 + H2O + MNXM911  (cytosol_4)

35270. MNXR188527_c4
   H2O + MNXM1101868 → MNXM9 + MNXM1103335  (cytosol_4)
   Genes: HLX46_RS08215

35271. MNXR150155_c4
   H2O + MNXM728618 → MNXM1 + MNXM1043 + MNXM740696  (cytosol_4)

35272. MNXR110950_c4
   MNXM83 + MNXM811 → MNXM1 + MNXM11 + MNXM741170  (cytosol_4)
   Genes: HLX46_RS08535

35273. MNXR195401_c4
   7 MNXM83 + MNXM1102546 → 7 MNXM1 + 7 MNXM11 + MNXM1137674  (cytosol_4)
   Genes: HLX46_RS06015

35274. MNXR112686_c4
   5 MNXM83 + MNXM728266 → 5 MNXM1 + 5 MNXM11 + MNXM741170  (cytosol_4)
   Genes: HLX46_RS08535

35275. MNXR112252_c4
   MNXM83 + MNXM7287 → 3 MNXM1 + MNXM11 + MNXM731628  (cytosol_4)
   Genes: HLX46_RS06015

35276. MNXR110952_c4
   MNXM83 + MNXM731628 → MNXM1 + MNXM11 + MNXM1137674  (cytosol_4)
   Genes: HLX46_RS06015

35277. MNXR112251_c4
   MNXM83 + MNXM7288 → MNXM1 + MNXM11 + MNXM7287  (cytosol_4)
   Genes: HLX46_RS06015

35278. MNXR112250_c4
   MNXM83 + MNXM7285 → MNXM1 + MNXM11 + MNXM7288  (cytosol_4)
   Genes: HLX46_RS06015

35279. MNXR112249_c4
   MNXM83 + MNXM7286 → MNXM1 + MNXM11 + MNXM7285  (cytosol_4)
   Genes: HLX46_RS06015

35280. MNXR145197_c4
   MNXM83 + MNXM726465 → MNXM1 + MNXM11 + MNXM731634  (cytosol_4)
   Genes: HLX46_RS08535

35281. MNXR145011_c4
   MNXM83 + MNXM728266 → MNXM1 + MNXM11 + MNXM732668  (cytosol_4)
   Genes: HLX46_RS08535

35282. MNXR146117_c4
   MNXM83 + MNXM732668 → MNXM1 + MNXM11 + MNXM726465  (cytosol_4)
   Genes: HLX46_RS08535

35283. MNXR112685_c4
   7 MNXM83 + MNXM100 → 7 MNXM1 + 7 MNXM11 + MNXM741170  (cytosol_4)
   Genes: HLX46_RS08535

35284. MNXR101273_c4
   MNXM232 + MNXM731835 → MNXM23 + MNXM191  (cytosol_4)
   Genes: HLX46_RS12785 or HLX46_RS12790 or (HLX46_RS01795 and HLX46_RS01800 and HLX46_RS01805)

35285. MNXR101275_c4
   MNXM509 + MNXM731835 → MNXM23 + MNXM223  (cytosol_4)
   Genes: HLX46_RS12785 or HLX46_RS12790 or (HLX46_RS01795 and HLX46_RS01800 and HLX46_RS01805)

35286. MNXR151783_c4
   MNXM731835 + 2 MNXM731953 → 2 MNXM1 + MNXM23 + 2 MNXM731962  (cytosol_4)
   Genes: HLX46_RS12785

35287. MNXR152585_c4
   2 MNXM731953 + MNXM13204 → 2 MNXM1 + 2 MNXM731962 + MNXM723089  (cytosol_4)
   Genes: HLX46_RS03290 and HLX46_RS04515

35288. MNXR107991_c4
   H2O + MNXM1103908 → 2 MNXM1 + MNXM727276 + MNXM872  (cytosol_4)
   Genes: HLX46_RS02195 or HLX46_RS11435

35289. MNXR190438_c4
   H2O + MNXM1103908 → 2 MNXM1 + MNXM727276 + MNXM872  (cytosol_4)
   Genes: HLX46_RS02195 or HLX46_RS11435

35290. MNXR152761_c4
   MNXM1105999 → MNXM729920  (cytosol_4)
   Genes: HLX46_RS03605

35291. MNXR146658_c4
   MNXM1101474 + MNXM729920 → MNXM11 + MNXM1104529  (cytosol_4)
   Genes: HLX46_RS02330

35292. MNXR152761_c4_r
   MNXM729920 → MNXM1105999  (cytosol_4)
   Genes: HLX46_RS03605

35293. MNXR191966_c4_r
   MNXM1105131 → MNXM726902  (cytosol_4)
   Genes: HLX46_RS13350

35294. MNXR191966_c4
   MNXM726902 → MNXM1105131  (cytosol_4)
   Genes: HLX46_RS13350

35295. MNXR104901_c4
   H2O + MNXM730135 → MNXM1 + MNXM1104899 + MNXM962  (cytosol_4)
   Genes: HLX46_RS07165 or HLX46_RS07170

35296. MNXR108440_c4
   MNXM1102072 + MNXM92324 → MNXM1102167 + MNXM92449  (cytosol_4)
   Genes: HLX46_RS01410 or HLX46_RS07220

35297. MNXR188982_c4
   MNXM1102072 + MNXM1903 → MNXM1 + MNXM1102167 + MNXM90440  (cytosol_4)
   Genes: HLX46_RS08545

35298. MNXR110922_c4
   MNXM1102072 + MNXM414 → MNXM1 + MNXM1102167 + MNXM2152  (cytosol_4)
   Genes: HLX46_RS03850 and HLX46_RS00910

35299. MNXR149828_c4
   MNXM1102072 + MNXM2152 → MNXM1102167 + MNXM739345  (cytosol_4)
   Genes: HLX46_RS03850 and HLX46_RS00910

35300. MNXR122271_c4
   MNXM1103553 + MNXM1102072 + MNXM36 → MNXM1 + MNXM1103313 + MNXM738804 + MNXM1100966 + MNXM8975  (cytosol_4)
   Genes: HLX46_RS08740

35301. MNXR151715_c4
   MNXM741334 + MNXM2245 → H2O + MNXM729076 + MNXM738804  (cytosol_4)
   Genes: HLX46_RS01420 or HLX46_RS02945 or HLX46_RS08640 or (HLX46_RS01420 and HLX46_RS10390) or (HLX46_RS02945 and HLX46_RS10390)

35302. MNXR145903_c4
   MNXM741334 + MNXM1104555 → 2 MNXM1 + MNXM1103458 + MNXM729076 + MNXM726339  (cytosol_4)
   Genes: HLX46_RS00255 or HLX46_RS01420 or HLX46_RS02945

35303. MNXR146342_c4
   MNXM741334 + MNXM1103553 → H2O + MNXM729076 + MNXM344  (cytosol_4)
   Genes: HLX46_RS02065

35304. MNXR102057_c4
   H2O + MNXM344 → MNXM332 + MNXM647  (cytosol_4)
   Genes: HLX46_RS06055

35305. MNXR102044_c4
   H2O + MNXM344 → MNXM1 + MNXM9 + MNXM436  (cytosol_4)

35306. MNXR146346_c4
   MNXM741334 + MNXM1103718 → H2O + MNXM729076 + MNXM360  (cytosol_4)
   Genes: HLX46_RS02065

35307. MNXR110979_c4
   2 H2O + MNXM360 → MNXM1 + MNXM729302 + MNXM11 + MNXM234  (cytosol_4)
   Genes: HLX46_RS00290

35308. MNXR102046_c4
   H2O + MNXM360 → MNXM1 + MNXM9 + MNXM411  (cytosol_4)

35309. MNXR146350_c4
   MNXM741334 + MNXM1101474 → H2O + MNXM729076 + MNXM452  (cytosol_4)
   Genes: HLX46_RS02065

35310. MNXR102047_c4
   H2O + MNXM452 → MNXM1 + MNXM9 + MNXM572  (cytosol_4)

35311. MNXR145906_c4
   MNXM741334 + MNXM1104555 → MNXM1 + MNXM1103458 + MNXM726339 + MNXM729079  (cytosol_4)
   Genes: HLX46_RS00255 or HLX46_RS01420 and HLX46_RS02945

35312. MNXR189916_c4
   MNXM1103428 + MNXM1107945 → MNXM1 + MNXM1104559 + MNXM1103932  (cytosol_4)
   Genes: HLX46_RS07090

35313. MNXR155691_c4
   H2O + MNXM266 → MNXM729302 + MNXM234  (cytosol_4)

35314. MNXR102033_c4
   H2O + MNXM266 → MNXM9 + MNXM704  (cytosol_4)
   Genes: HLX46_RS08215

35315. MNXR188545_c4
   H2O + MNXM1103718 → MNXM1 + MNXM11 + MNXM1103302  (cytosol_4)
   Genes: HLX46_RS02360 or HLX46_RS06995 or HLX46_RS11370

35316. MNXR189052_c4
   MNXM1103718 + MNXM1107945 → MNXM1 + MNXM1102191 + MNXM1103932  (cytosol_4)
   Genes: HLX46_RS07090

35317. MNXR153306_c4
   MNXM1103718 + MNXM731669 → MNXM1 + MNXM11 + MNXM734067  (cytosol_4)
   Genes: HLX46_RS04000

35318. MNXR153311_c4
   MNXM1103718 + MNXM737491 → MNXM1 + MNXM11 + MNXM736454  (cytosol_4)
   Genes: HLX46_RS04000

35319. MNXR190780_c4
   MNXM1103718 + MNXM91919 → MNXM11 + MNXM91139  (cytosol_4)
   Genes: HLX46_RS04000

35320. MNXR136221_c4
   MNXM1103718 + MNXM6581 → MNXM1 + MNXM11 + MNXM8380  (cytosol_4)
   Genes: HLX46_RS04000

35321. MNXR136218_c4
   MNXM1103718 + MNXM6583 → MNXM1 + MNXM11 + MNXM8382  (cytosol_4)
   Genes: HLX46_RS04000

35322. MNXR136220_c4
   MNXM1103718 + MNXM6574 → MNXM1 + MNXM11 + MNXM8378  (cytosol_4)
   Genes: HLX46_RS04000

35323. MNXR136217_c4
   MNXM1103718 + MNXM6573 → MNXM1 + MNXM11 + MNXM8377  (cytosol_4)
   Genes: HLX46_RS04000

35324. MNXR136219_c4
   MNXM1103718 + MNXM6582 → MNXM1 + MNXM11 + MNXM8381  (cytosol_4)
   Genes: HLX46_RS04000

35325. MNXR136216_c4
   MNXM1103718 + MNXM6580 → MNXM1 + MNXM11 + MNXM8379  (cytosol_4)
   Genes: HLX46_RS04000

35326. MNXR188499_c4
   H2O + MNXM1101474 → MNXM1 + MNXM9 + MNXM1102128  (cytosol_4)

35327. MNXR108040_c4
   MNXM1101474 + MNXM1107945 → MNXM1 + MNXM1102128 + MNXM1103932  (cytosol_4)
   Genes: HLX46_RS07090

35328. MNXR148516_c4
   MNXM727527 → H2O + MNXM1212  (cytosol_4)

35329. MNXR188613_c4
   H2O + MNXM1104555 → 2 MNXM1 + MNXM1103458 + MNXM58  (cytosol_4)
   Genes: HLX46_RS01880 or HLX46_RS08680 or HLX46_RS14310

35330. MNXR156091_c4_r
   MNXM1091830 → H2O + MNXM1094012  (cytosol_4)
   Genes: HLX46_RS11430

35331. MNXR162520_c4_r
   H2O + MNXM1094012 → MNXM1092460  (cytosol_4)

35332. MNXR138624_c4
   MNXM1045 → H2O + MNXM440  (cytosol_4)

35333. MNXR156092_c4_r
   MNXM1091831 → H2O + MNXM1094014  (cytosol_4)
   Genes: HLX46_RS11430

35334. MNXR162521_c4_r
   H2O + MNXM1094014 → MNXM1092462  (cytosol_4)

35335. MNXR156093_c4_r
   MNXM1091827 → H2O + MNXM1093996  (cytosol_4)
   Genes: HLX46_RS11430

35336. MNXR162522_c4_r
   H2O + MNXM1093996 → MNXM1092456  (cytosol_4)

35337. MNXR195433_c4
   MNXM611 → H2O + MNXM1137687  (cytosol_4)
   Genes: HLX46_RS07640

35338. MNXR156094_c4_r
   MNXM1091828 → H2O + MNXM1094000  (cytosol_4)
   Genes: HLX46_RS11430

35339. MNXR162523_c4_r
   H2O + MNXM1094000 → MNXM1092458  (cytosol_4)

35340. MNXR156095_c4_r
   MNXM1091834 → H2O + MNXM1094025  (cytosol_4)
   Genes: HLX46_RS11430

35341. MNXR162524_c4_r
   H2O + MNXM1094025 → MNXM1092464  (cytosol_4)

35342. MNXR156096_c4_r
   MNXM1091825 → H2O + MNXM1093698  (cytosol_4)
   Genes: HLX46_RS11430

35343. MNXR162525_c4_r
   H2O + MNXM1093698 → MNXM1092452  (cytosol_4)

35344. MNXR156090_c4_r
   MNXM1091826 → H2O + MNXM1093833  (cytosol_4)
   Genes: HLX46_RS11430

35345. MNXR162519_c4_r
   H2O + MNXM1093833 → MNXM1092454  (cytosol_4)

35346. MNXR104384_c4
   H2O + MNXM820 → MNXM1 + MNXM729302 + MNXM25 + MNXM159  (cytosol_4)
   Genes: HLX46_RS03340

35347. MNXR156089_c4_r
   MNXM1091809 → H2O + MNXM1093436  (cytosol_4)
   Genes: HLX46_RS11430

35348. MNXR162518_c4_r
   H2O + MNXM1093436 → MNXM1092449  (cytosol_4)

35349. MNXR156088_c4_r
   MNXM1091802 → H2O + MNXM1093195  (cytosol_4)
   Genes: HLX46_RS11430

35350. MNXR162540_c4_r
   H2O + MNXM1093195 → MNXM1092446  (cytosol_4)

35351. MNXR188543_c4
   H2O + MNXM1103553 → MNXM1 + MNXM11 + MNXM1101285  (cytosol_4)
   Genes: HLX46_RS02360 or HLX46_RS10070

35352. MNXR188551_c4
   H2O + MNXM1103553 → MNXM332 + MNXM1103400  (cytosol_4)
   Genes: HLX46_RS06055

35353. MNXR189537_c4
   H2O + MNXM1103553 → MNXM1 + MNXM1103590  (cytosol_4)
   Genes: HLX46_RS06150

35354. MNXR110978_c4
   3 H2O + MNXM1103553 → 2 MNXM1 + 2 MNXM9 + MNXM2470  (cytosol_4)
   Genes: HLX46_RS06150 or HLX46_RS11620

35355. MNXR108458_c4
   MNXM1103553 + MNXM92760 → MNXM1 + MNXM11 + MNXM92324  (cytosol_4)
   Genes: HLX46_RS01410 or HLX46_RS07220

35356. MNXR113176_c4
   MNXM1103553 + MNXM2657 → MNXM11 + MNXM5166  (cytosol_4)
   Genes: HLX46_RS03805

35357. MNXR190946_c4
   H2O + MNXM1104543 → 2 MNXM1 + MNXM728294 + MNXM373  (cytosol_4)
   Genes: HLX46_RS01880 or HLX46_RS08680 or HLX46_RS14310

35358. MNXR145013_c4_r
   MNXM8 + MNXM728793 → MNXM1 + MNXM172 + MNXM10  (cytosol_4)
   Genes: HLX46_RS01470 or HLX46_RS01905 or HLX46_RS03685 or HLX46_RS03735 or HLX46_RS03775 or HLX46_RS06485 or HLX46_RS08810 or HLX46_RS13215

35359. MNXR146751_c4_r
   MNXM731281 → MNXM169454  (cytosol_4)

35360. MNXR137939_c4
   H2O + MNXM146251 → MNXM730267  (cytosol_4)
   Genes: HLX46_RS08785

35361. MNXR151677_c4
   MNXM730267 → MNXM172 + MNXM23  (cytosol_4)
   Genes: HLX46_RS08790

35362. MNXR143163_c4
   MNXM146251 → MNXM727978  (cytosol_4)
   Genes: HLX46_RS02300 or HLX46_RS09110

35363. MNXR152226_c4
   H2O + MNXM727978 → MNXM730267  (cytosol_4)
   Genes: HLX46_RS08785

35364. MNXR143163_c4_r
   MNXM727978 → MNXM146251  (cytosol_4)
   Genes: HLX46_RS02300 or HLX46_RS09110

35365. MNXR148506_c4
   H2O + MNXM726235 → MNXM1 + MNXM402 + MNXM740696  (cytosol_4)
   Genes: HLX46_RS03040 or HLX46_RS07220 or HLX46_RS08310

35366. MNXR150158_c4
   H2O + MNXM728548 → MNXM1 + MNXM314 + MNXM740696  (cytosol_4)

35367. MNXR188535_c4
   H2O + MNXM1102152 → MNXM1 + MNXM9 + MNXM4133  (cytosol_4)

35368. MNXR99850_c4_r
   MNXM405 → MNXM1453  (cytosol_4)
   Genes: HLX46_RS07500

35369. MNXR100099_c4
   H2O + MNXM1561 → MNXM1 + MNXM9 + MNXM1189  (cytosol_4)
   Genes: HLX46_RS04480

35370. MNXR162530_c4
   MNXM6020 → H2O + MNXM1092825  (cytosol_4)

35371. MNXR156102_c4_r
   H2O + MNXM1092825 → MNXM1091778  (cytosol_4)
   Genes: HLX46_RS11430

35372. MNXR156102_c4
   MNXM1091778 → H2O + MNXM1092825  (cytosol_4)
   Genes: HLX46_RS11430

35373. MNXR162530_c4_r
   H2O + MNXM1092825 → MNXM6020  (cytosol_4)

35374. MNXR162545_c4
   H2O + MNXM6020 → MNXM1 + MNXM727276 + MNXM1092439  (cytosol_4)
   Genes: HLX46_RS09360

35375. MNXR102048_c4
   H2O + MNXM394 → MNXM1 + MNXM9 + MNXM152  (cytosol_4)

35376. MNXR104300_c4
   H2O + MNXM729177 → MNXM25 + MNXM644  (cytosol_4)
   Genes: HLX46_RS00645 or HLX46_RS13070

35377. MNXR146295_c4
   MNXM731818 → MNXM123 + MNXM1108057  (cytosol_4)
   Genes: HLX46_RS03725

35378. MNXR146009_c4
   2 MNXM728266 → MNXM1 + MNXM11 + MNXM731557  (cytosol_4)
   Genes: HLX46_RS06695 and HLX46_RS05195

35379. MNXR148606_c4
   MNXM731557 → MNXM1 + MNXM11 + MNXM557  (cytosol_4)
   Genes: HLX46_RS06695 and HLX46_RS05195

35380. MNXR149849_c4
   MNXM731557 → MNXM1 + MNXM11 + MNXM729043  (cytosol_4)
   Genes: HLX46_RS06695 and HLX46_RS05195

35381. MNXR96508_c4
   H2O + MNXM4506 → 2 MNXM1 + MNXM1103302 + MNXM7962  (cytosol_4)

35382. MNXR95377_c4
   H2O + MNXM817 → MNXM26 + MNXM741175  (cytosol_4)
   Genes: HLX46_RS01585 or HLX46_RS09155 or HLX46_RS13070

35383. MNXR190774_c4
   H2O + MNXM3560 → 2 MNXM1 + MNXM1103302 + MNXM5402  (cytosol_4)

35384. MNXR195397_c4_r
   MNXM1104235 → H2O + MNXM1137668  (cytosol_4)

35385. MNXR173147_c4_r
   MNXM158 + MNXM3548 → H2O + MNXM1103104  (cytosol_4)
   Genes: HLX46_RS06545

35386. MNXR173147_c4
   H2O + MNXM1103104 → MNXM158 + MNXM3548  (cytosol_4)
   Genes: HLX46_RS06545

35387. MNXR99125_c4
   H2O + MNXM90185 → MNXM1 + MNXM740692 + MNXM750  (cytosol_4)
   Genes: HLX46_RS13250

35388. MNXR162297_c4
   H2O + MNXM1094024 → 7 MNXM1 + MNXM11 + MNXM1103553  (cytosol_4)
   Genes: HLX46_RS10685

35389. MNXR100353_c4
   H2O + MNXM1093274 → MNXM1 + MNXM731834 + MNXM490899  (cytosol_4)
   Genes: HLX46_RS12115 or HLX46_RS12460

35390. MNXR153432_c4_r
   H2O + MNXM1106007 → MNXM1104724  (cytosol_4)
   Genes: HLX46_RS01230 or HLX46_RS01240 or HLX46_RS11430

35391. MNXR153432_c4
   MNXM1104724 → H2O + MNXM1106007  (cytosol_4)
   Genes: HLX46_RS01230 or HLX46_RS01240 or HLX46_RS11430

35392. MNXR156105_c4_r
   H2O + MNXM1094272 → MNXM1091773  (cytosol_4)
   Genes: HLX46_RS11430

35393. MNXR156105_c4
   MNXM1091773 → H2O + MNXM1094272  (cytosol_4)
   Genes: HLX46_RS11430

35394. MNXR156104_c4_r
   H2O + MNXM1093137 → MNXM1091801  (cytosol_4)
   Genes: HLX46_RS11430

35395. MNXR156104_c4
   MNXM1091801 → H2O + MNXM1093137  (cytosol_4)
   Genes: HLX46_RS11430

35396. MNXR156103_c4_r
   H2O + MNXM1093491 → MNXM1091822  (cytosol_4)
   Genes: HLX46_RS11430

35397. MNXR156103_c4
   MNXM1091822 → H2O + MNXM1093491  (cytosol_4)
   Genes: HLX46_RS11430

35398. MNXR156100_c4_r
   H2O + MNXM1093111 → MNXM1091799  (cytosol_4)
   Genes: HLX46_RS11430

35399. MNXR156100_c4
   MNXM1091799 → H2O + MNXM1093111  (cytosol_4)
   Genes: HLX46_RS11430

35400. MNXR104246_c4
   MNXM727501 + 2 MNXM146230 → 4 MNXM1 + MNXM270 + 2 MNXM726711 + 2 MNXM146229  (cytosol_4)
   Genes: HLX46_RS14365

35401. MNXR104255_c4
   MNXM727501 + 2 MNXM146231 → 4 MNXM1 + MNXM270 + 2 MNXM726711 + 2 MNXM145924  (cytosol_4)
   Genes: HLX46_RS14365

35402. MNXR146294_c4
   MNXM731817 → MNXM123 + MNXM1108056  (cytosol_4)
   Genes: HLX46_RS03725

35403. MNXR192416_c4
   MNXM1108056 → MNXM9407  (cytosol_4)
   Genes: none (spontaneous)

35404. MNXR101756_c4
   H2O + MNXM9407 → MNXM30887  (cytosol_4)
   Genes: none (spontaneous)

35405. MNXR190936_c4
   H2O + MNXM1103300 → 2 MNXM1 + MNXM728294 + MNXM1108016  (cytosol_4)
   Genes: HLX46_RS01880 or HLX46_RS08680 or HLX46_RS14310

35406. MNXR146120_c4
   H2O + MNXM728132 → MNXM1 + MNXM11 + MNXM729421  (cytosol_4)
   Genes: HLX46_RS10995

35407. MNXR146118_c4
   H2O + MNXM729421 → MNXM1397  (cytosol_4)
   Genes: HLX46_RS05355

35408. MNXR103156_c4
   MNXM1489 → MNXM1455  (cytosol_4)
   Genes: HLX46_RS03085 or HLX46_RS13920

35409. MNXR115959_c4
   H2O + MNXM1103344 + MNXM249 → MNXM11 + MNXM1107744  (cytosol_4)
   Genes: HLX46_RS08185

35410. MNXR156098_c4_r
   MNXM1091757 → H2O + MNXM1091951  (cytosol_4)
   Genes: HLX46_RS11430

35411. MNXR156097_c4_r
   MNXM1091758 → H2O + MNXM1091994  (cytosol_4)
   Genes: HLX46_RS11430

35412. MNXR145737_c4
   MNXM726914 → MNXM1 + MNXM1134  (cytosol_4)
   Genes: HLX46_RS07650

35413. MNXR135812_e4
   Iron (Fe3+) + Enterochelin → Fe-enterochlin  (extracellular space)

35414. MNXR99538_e11
   2 Citrate [extracellular space] + Iron (Fe3+) [extracellular space] + H2O [cytosol_11] + MNXM3 [cytosol_11] → MNXM1 [cytosol_11] + MNXM40333 [cytosol_11] + MNXM9 [cytosol_11] + 2 MNXM1107753 [cytosol_11] + MNXM726712 [cytosol_11]
   Genes: HRD57_04210 or HRD57_04215 or HRD57_09045 or (HRD57_04210 and HRD57_04215)

35415. MNXR96731_c11
   MNXM1107753 → MNXM26 + MNXM46  (cytosol_11)
   Genes: HRD57_03020 or HRD57_03025 or HRD57_03030 or (HRD57_03020 and HRD57_03025) or (HRD57_03020 and HRD57_03030) or (HRD57_03025 and HRD57_03030) or (HRD57_03020 and HRD57_03025 and HRD57_03030) or (HRD57_03020 and HRD57_03030 and HRD57_03035)

35416. MNXR95269_c11
   MNXM3 + MNXM26 → MNXM40333 + MNXM280  (cytosol_11)
   Genes: HRD57_11220

35417. MNXR95427_c11
   H2O + MNXM280 → MNXM1 + MNXM9 + MNXM26  (cytosol_11)
   Genes: HRD57_07350

35418. MNXR123302_c11
   MNXM1 + MNXM1526 + MNXM738702 → MNXM2861 + MNXM5  (cytosol_11)
   Genes: HRD57_00820

35419. MNXR123302_c11_r
   MNXM2861 + MNXM5 → MNXM1 + MNXM1526 + MNXM738702  (cytosol_11)
   Genes: HRD57_00820

35420. MNXR153794_c11
   MNXM1 + MNXM738702 + MNXM732880 → MNXM2861 + MNXM5  (cytosol_11)
   Genes: HRD57_00820

35421. MNXR153794_c11_r
   MNXM2861 + MNXM5 → MNXM1 + MNXM738702 + MNXM732880  (cytosol_11)
   Genes: HRD57_00820

35422. MNXR94711_c11
   MNXM1 + MNXM738702 + MNXM911 → MNXM5 + MNXM684  (cytosol_11)

35423. MNXR95750_c11
   H2O + MNXM5 + MNXM75 → 2 MNXM1 + MNXM738702 + MNXM26  (cytosol_11)
   Genes: HRD57_00820 or HRD57_05495

35424. MNXR94785_c11
   MNXM1 + MNXM10 + MNXM114283 → MNXM341 + MNXM8  (cytosol_11)

35425. MNXR100390_c11
   MNXM3 + MNXM341 → MNXM1 + MNXM40333 + MNXM734080  (cytosol_11)
   Genes: HRD57_01870

35426. MNXR153859_c11
   MNXM1 + MNXM10 + MNXM732866 → MNXM8 + MNXM1091697  (cytosol_11)
   Genes: HRD57_06720

35427. MNXR153859_c11_r
   MNXM8 + MNXM1091697 → MNXM1 + MNXM10 + MNXM732866  (cytosol_11)
   Genes: HRD57_06720

35428. MNXR153861_c11
   MNXM1 + MNXM10 + MNXM1103447 → MNXM8 + MNXM1091698  (cytosol_11)
   Genes: HRD57_06720

35429. MNXR153861_c11_r
   MNXM8 + MNXM1091698 → MNXM1 + MNXM10 + MNXM1103447  (cytosol_11)
   Genes: HRD57_06720

35430. MNXR154160_c11
   MNXM1 + MNXM10 + MNXM1104266 + MNXM75 → MNXM8 + MNXM727276 + MNXM1137654  (cytosol_11)

35431. MNXR154160_c11_r
   MNXM8 + MNXM727276 + MNXM1137654 → MNXM1 + MNXM10 + MNXM1104266 + MNXM75  (cytosol_11)

35432. MNXR95419_c11
   MNXM1 + MNXM10 + MNXM1467 → MNXM8 + MNXM664  (cytosol_11)
   Genes: HRD57_09110

35433. MNXR190573_c11
   MNXM8 + MNXM727276 + MNXM664 → MNXM1 + MNXM10 + MNXM1104266 + MNXM75  (cytosol_11)
   Genes: HRD57_00455

35434. MNXR95709_c11
   MNXM1 + MNXM10 + MNXM435 → MNXM8 + MNXM89612  (cytosol_11)
   Genes: HRD57_08020

35435. MNXR100326_c11
   MNXM8 + MNXM89612 → MNXM1 + MNXM10 + MNXM460  (cytosol_11)
   Genes: HRD57_09565

35436. MNXR95725_c11
   MNXM1 + MNXM10 + MNXM75 → MNXM8 + MNXM1108092  (cytosol_11)
   Genes: HRD57_08020

35437. MNXR95726_c11
   MNXM5 + MNXM1108092 → MNXM1 + MNXM738702 + MNXM75  (cytosol_11)
   Genes: HRD57_00820 or HRD57_09180

35438. MNXR147607_c11
   H2O + MNXM1 + MNXM748 → MNXM1108542  (cytosol_11)
   Genes: none (spontaneous)

35439. MNXR147607_c11_r
   MNXM1108542 → H2O + MNXM1 + MNXM748  (cytosol_11)
   Genes: none (spontaneous)

35440. MNXR95270_c11
   MNXM1 + MNXM1103847 → MNXM13 + MNXM664  (cytosol_11)
   Genes: HRD57_01965

35441. MNXR136160_c11
   H2O + MNXM3 + MNXM13 + MNXM1105983 → 2 MNXM1 + MNXM40333 + MNXM9 + MNXM737371  (cytosol_11)
   Genes: HRD57_06470

35442. MNXR95272_c11
   MNXM1 + MNXM23 + MNXM256 → MNXM13 + MNXM148281  (cytosol_11)
   Genes: HRD57_06440 and HRD57_06445

35443. MNXR108735_c11
   MNXM13 + MNXM1105983 → MNXM1 + MNXM737371  (cytosol_11)
   Genes: HRD57_06470

35444. MNXR190583_c11
   MNXM1 + MNXM1102072 → MNXM13 + MNXM1103325  (cytosol_11)

35445. MNXR190686_c11
   MNXM1103325 + MNXM118 → MNXM1 + MNXM1101977 + MNXM124  (cytosol_11)

35446. MNXR191995_c11
   H2O + MNXM1101977 → MNXM168 + MNXM729972  (cytosol_11)
   Genes: HRD57_01590 or HRD57_04055

35447. MNXR190607_c11
   MNXM168 + MNXM1104453 → MNXM11 + MNXM728294  (cytosol_11)
   Genes: HRD57_12130 or HRD57_05510

35448. MNXR188600_c11
   MNXM11 + MNXM1103557 → MNXM1104453 + MNXM235  (cytosol_11)
   Genes: HRD57_05760

35449. MNXR153056_c11
   MNXM3 + MNXM1104453 → MNXM11 + MNXM728132  (cytosol_11)

35450. MNXR145285_c11
   H2O + MNXM11 → MNXM1 + 2 MNXM9  (cytosol_11)
   Genes: HRD57_06615

35451. MNXR190650_c11
   MNXM1 + MNXM1104774 + MNXM29 → MNXM727276 + MNXM13 + MNXM405  (cytosol_11)

35452. MNXR153145_c11
   MNXM3 + MNXM729302 + MNXM13 → 2 MNXM1 + MNXM40333 + MNXM138  (cytosol_11)
   Genes: HRD57_09265

35453. MNXR192558_c11
   MNXM1108206 + MNXM138 → MNXM1 + MNXM9 + MNXM465  (cytosol_11)
   Genes: HRD57_02170 or HRD57_05735

35454. MNXR95711_c11
   MNXM1 + MNXM738702 + MNXM435 → MNXM5 + MNXM89612  (cytosol_11)
   Genes: HRD57_06460 or HRD57_06570

35455. MNXR95754_c11
   MNXM821 + H2O + MNXM5 → 2 MNXM1 + MNXM738702 + MNXM1094052  (cytosol_11)
   Genes: HRD57_00820

35456. MNXR95897_c11_r
   MNXM3 + MNXM1094052 → MNXM40333 + MNXM1499  (cytosol_11)
   Genes: HRD57_11220

35457. MNXR95897_c11
   MNXM40333 + MNXM1499 → MNXM3 + MNXM1094052  (cytosol_11)
   Genes: HRD57_11220

35458. MNXR94757_c11
   MNXM3 + MNXM34808 + MNXM402 → MNXM11 + MNXM728294 + MNXM733471  (cytosol_11)

35459. MNXR152886_c11
   MNXM1 + MNXM11 + MNXM1103365 → MNXM1104453 + MNXM736127  (cytosol_11)
   Genes: HRD57_05510

35460. MNXR145113_c11
   MNXM1104453 + MNXM733114 → MNXM11 + MNXM1101285  (cytosol_11)
   Genes: HRD57_12950

35461. MNXR188119_c11
   MNXM3 + MNXM1101285 → MNXM40333 + MNXM1103285  (cytosol_11)
   Genes: HRD57_12055

35462. MNXR145513_c11
   MNXM1 + MNXM1103285 + MNXM1106057 → MNXM9 + MNXM1104188  (cytosol_11)

35463. MNXR172278_c11
   H2O + MNXM1104188 → MNXM1 + MNXM1103285 + MNXM1105842  (cytosol_11)
   Genes: HRD57_07875

35464. MNXR190718_c11
   MNXM3 + MNXM1103285 → MNXM40333 + MNXM1103553  (cytosol_11)
   Genes: HRD57_12125

35465. MNXR190581_c11
   MNXM728294 + MNXM1103553 → MNXM40333 + MNXM1103285  (cytosol_11)
   Genes: HRD57_00980

35466. MNXR146320_c11
   MNXM741334 + MNXM1103285 → H2O + MNXM729076 + MNXM436  (cytosol_11)
   Genes: HRD57_05075 or HRD57_08820 or (HRD57_04265 and HRD57_04270)

35467. MNXR96118_c11
   MNXM3 + MNXM436 → MNXM40333 + MNXM344  (cytosol_11)
   Genes: HRD57_12125

35468. MNXR101885_c11
   MNXM8 + MNXM344 → MNXM1 + MNXM5 + MNXM436  (cytosol_11)
   Genes: HRD57_02445

35469. MNXR95768_c11
   2 H2O + 2 MNXM1 + MNXM584 → 2 MNXM729302 + MNXM13 + MNXM733673  (cytosol_11)

35470. MNXR100482_c11
   H2O + MNXM13 → MNXM1 + MNXM60  (cytosol_11)
   Genes: HRD57_03715 or HRD57_05765 (can also be spontaneous)

35471. MNXR95788_c11
   MNXM1 + MNXM738702 + MNXM310 → MNXM5 + MNXM1744  (cytosol_11)
   Genes: HRD57_02635 or HRD57_06460 or HRD57_10685 or HRD57_03495

35472. MNXR95790_c11
   MNXM1 + MNXM10 + MNXM1744 → MNXM90191 + MNXM8  (cytosol_11)
   Genes: HRD57_09565

35473. MNXR95191_c11
   H2O + MNXM8 + MNXM422 → 2 MNXM1 + MNXM10 + MNXM192  (cytosol_11)
   Genes: HRD57_05915

35474. MNXR192398_c11
   MNXM1 + MNXM10 + MNXM1106 → MNXM8 + MNXM1107675  (cytosol_11)
   Genes: HRD57_09565

35475. MNXR152875_c11_r
   MNXM877 + MNXM1107675 → H2O + MNXM1103715  (cytosol_11)

35476. MNXR152875_c11
   H2O + MNXM1103715 → MNXM877 + MNXM1107675  (cytosol_11)

35477. MNXR192398_c11_r
   MNXM8 + MNXM1107675 → MNXM1 + MNXM10 + MNXM1106  (cytosol_11)
   Genes: HRD57_09565

35478. MNXR97524_c11
   MNXM1 + MNXM10 + MNXM606 → H2O + MNXM8 + MNXM132  (cytosol_11)
   Genes: HRD57_08620

35479. MNXR97512_c11
   MNXM132 + MNXM83 → MNXM11 + MNXM100  (cytosol_11)
   Genes: HRD57_02755

35480. MNXR191085_c11
   MNXM83 + MNXM100 → MNXM11 + MNXM1103344  (cytosol_11)
   Genes: HRD57_02755

35481. MNXR162322_c11
   4 MNXM83 + MNXM1103344 → 4 MNXM11 + MNXM731636  (cytosol_11)
   Genes: HRD57_12850

35482. MNXR95451_c11_r
   MNXM40333 + MNXM11 → MNXM728294 + MNXM332  (cytosol_11)
   Genes: HRD57_00980

35483. MNXR95451_c11
   MNXM728294 + MNXM332 → MNXM40333 + MNXM11  (cytosol_11)
   Genes: HRD57_00980

35484. MNXR144933_c11_r
   MNXM11 + MNXM1104754 → MNXM1 + MNXM1101474 + MNXM1106067  (cytosol_11)
   Genes: HRD57_08520

35485. MNXR190281_c11
   MNXM3 + MNXM729302 + MNXM1101474 → 2 MNXM1 + MNXM40333 + MNXM9 + MNXM1103718  (cytosol_11)
   Genes: HRD57_03755

35486. MNXR190876_c11
   MNXM1 + MNXM1103718 + MNXM90509 → MNXM11 + MNXM4507  (cytosol_11)
   Genes: HRD57_10715

35487. MNXR188491_c11_r
   MNXM11 + MNXM1108016 → MNXM1 + MNXM1104453 + MNXM274  (cytosol_11)
   Genes: HRD57_04495

35488. MNXR145269_c11
   MNXM1104453 + MNXM732487 → MNXM11 + MNXM1101868  (cytosol_11)
   Genes: HRD57_12950

35489. MNXR192666_c11
   MNXM1103553 + MNXM1101868 + MNXM1108206 → 2 MNXM1 + MNXM9 + MNXM1103285 + MNXM1103622  (cytosol_11)
   Genes: HRD57_12290

35490. MNXR188179_c11
   MNXM1 + MNXM73 + MNXM1103285 → MNXM23 + MNXM1103553  (cytosol_11)
   Genes: HRD57_03220

35491. MNXR190862_c11
   MNXM1103553 + MNXM1104207 → MNXM1 + MNXM1103285 + MNXM1103302  (cytosol_11)
   Genes: HRD57_11500

35492. MNXR146323_c11
   MNXM741334 + MNXM1103285 → H2O + MNXM436 + MNXM729079  (cytosol_11)
   Genes: HRD57_08820 and HRD57_07890 and HRD57_11100

35493. MNXR95613_c11
   MNXM1 + MNXM73 + MNXM436 → MNXM23 + MNXM344  (cytosol_11)
   Genes: HRD57_03220

35494. MNXR125801_c11
   MNXM23 + MNXM361 → 2 H2O + MNXM1 + MNXM807  (cytosol_11)
   Genes: HRD57_02240

35495. MNXR137141_c11
   H2O + MNXM1 + MNXM8868 → MNXM1105732 + MNXM738804  (cytosol_11)
   Genes: HRD57_02725

35496. MNXR191256_c11
   MNXM1105058 + MNXM1105732 → MNXM23 + MNXM732376  (cytosol_11)

35497. MNXR153416_c11
   MNXM1 + MNXM23 + MNXM739945 → MNXM13 + MNXM622  (cytosol_11)

35498. MNXR96884_c11
   H2O + 2 MNXM3 + MNXM729302 + MNXM13 → 3 MNXM1 + 2 MNXM40333 + MNXM9 + MNXM138  (cytosol_11)
   Genes: HRD57_05185

35499. MNXR102137_c11
   MNXM741175 + MNXM138 → MNXM1 + MNXM9 + MNXM732471  (cytosol_11)
   Genes: HRD57_02170

35500. MNXR153008_c11
   MNXM1 + MNXM738702 + MNXM734859 → MNXM5 + MNXM740330  (cytosol_11)
   Genes: HRD57_10595 or HRD57_13005

35501. MNXR96039_c11
   MNXM5 + MNXM9 + MNXM361 → MNXM1 + MNXM738702 + MNXM1177  (cytosol_11)
   Genes: HRD57_10840

35502. MNXR96039_c11_r
   MNXM1 + MNXM738702 + MNXM1177 → MNXM5 + MNXM9 + MNXM361  (cytosol_11)
   Genes: HRD57_10840

35503. MNXR100734_c11_r
   MNXM1 + MNXM738702 + MNXM361 → MNXM5 + MNXM353  (cytosol_11)
   Genes: HRD57_07445 or HRD57_07450

35504. MNXR100734_c11
   MNXM5 + MNXM353 → MNXM1 + MNXM738702 + MNXM361  (cytosol_11)
   Genes: HRD57_07445 or HRD57_07450

35505. MNXR153007_c11
   MNXM1 + MNXM738702 + MNXM734859 → MNXM5 + MNXM732880  (cytosol_11)
   Genes: HRD57_13005

35506. MNXR96238_c11
   H2O + MNXM5 + MNXM457 → 2 MNXM1 + MNXM738702 + MNXM289  (cytosol_11)
   Genes: HRD57_09705

35507. MNXR96078_c11
   MNXM1 + MNXM1108206 → MNXM1105732 + MNXM13  (cytosol_11)
   Genes: HRD57_01255

35508. MNXR154530_c11
   H2O + MNXM8 + MNXM1105732 → MNXM1 + MNXM10 + MNXM23 + MNXM729302  (cytosol_11)
   Genes: HRD57_08005

35509. MNXR192657_c11
   MNXM1 + MNXM10 + MNXM1105927 → MNXM8 + MNXM1107623  (cytosol_11)
   Genes: HRD57_04035

35510. MNXR99544_c11
   MNXM1107623 + 2 MNXM730707 → 2 MNXM1 + MNXM1105927 + 2 MNXM726711 + 2 MNXM883  (cytosol_11)

35511. MNXR192636_c11
   H2O + MNXM1105927 → MNXM9 + MNXM270  (cytosol_11)
   Genes: HRD57_04360 or HRD57_01350